One subsystem of 2702.422 (emmamglass/bacterialvaginosis_interactions), a genome-scale metabolic model of Gardnerella vaginalis: 12 reactions and 12 genes.
The model file names no subsystems; reactions are grouped by the subsystem or pathway that their identifiers have in BiGG, VMH, KEGG or MetaCyc, so a group may be only a fragment of its pathway.
Identifiers like gvg:HMPREF0421_20316 are KEGG genes, often of other species, which seem to stand in for this genome's matching genes.

1. ATP:L-homoserine O-phosphotransferase, EC 2.7.1.39
   L-Homoserine + ATP -> O-Phospho-L-homoserine + ADP + H+  (cytosol)
   Genes: gvg:HMPREF0421_20316 or gvg:HMPREF0421_20507

2. O-Phospho-L-homoserine phospho-lyase (adding water), EC 4.2.3.1, 4.2.99.2
   H2O + O-Phospho-L-homoserine -> L-Threonine + Phosphate  (cytosol)
   Genes: gvh:HMPREF9231_0704

3. Aspartate Kinase, EC 2.7.2.4
   L-Aspartate + ATP <-> ADP + 4-Phospho-L-aspartate  (cytosol)
   Genes: blo:BL0493 or gvg:HMPREF0421_20042

4. Aspartate-Semialdehyde Dehydrogenase, EC 1.2.1.11
   4-Phospho-L-aspartate + NADPH + H+ <-> L-Aspartate4-semialdehyde + NADP + Phosphate  (cytosol)
   Genes: kci:CKCE_0405 or gvg:HMPREF0421_20040

5. Homoserine Dehydrogenase, EC 1.1.1.3
   NAD + L-Homoserine <-> NADH + H+ + L-Aspartate4-semialdehyde  (cytosol)
   Genes: gvg:HMPREF0421_20315

6. Homoserine Dehydrogenase, EC 1.1.1.3
   NADP + L-Homoserine <-> NADPH + H+ + L-Aspartate4-semialdehyde  (cytosol)
   Genes: gvg:HMPREF0421_20315

7. L-O-Phosphoserine phosphohydrolase, EC 3.1.3.3
   phosphoserine + H2O -> Phosphate + L-Serine  (cytosol)
   Genes: gvg:HMPREF0421_20795

8. L-Serine Ammonia-Lyase, EC 4.2.1.13, 4.3.1.17, 4.3.1.19
   L-Serine -> NH3 + Pyruvate  (cytosol)
   Genes: gvg:HMPREF0421_20456

9. L-Serine Hydro-Lyase [Adding 1-C-(Indol-3-Yl)Glycerol 3-Phosphate; L-Tryptophan And Glyceraldehyde-3-Phosphate-Forming], EC 4.2.1.20
   L-Serine + Indoleglycerol phosphate <-> H2O + L-Tryptophan + Glyceraldehyde3-phosphate  (cytosol)

10. 5,10-Methylenetetrahydrofolate:glycine hydroxymethyltransferase, EC 2.1.2.1
   5-10-Methylenetetrahydrofolate + H2O + Glycine <-> L-Serine + Tetrahydrofolate  (cytosol)

11. R09800, EC 3.5.4.44
   Ectoine + H2O <-> (2S)-2-acetamido-4-aminobutanoate  (cytosol)
   Genes: rsq:Rsph17025_3177

12. Creatine amidinohydrolase, EC 3.5.3.3
   Creatine + H2O -> Urea + Sarcosine  (cytosol)
   Genes: bph:Bphy_6284

Subsystem: Glycine, serine and threonine metabolism